One subsystem of blankName (saracardoso/Metabolic_Models), a genome-scale metabolic model of Homo sapiens: 572 reactions and 55 genes (part 4 of 4).

425. uptake of acetaminophen-glutathione-conjugate into the enterocytes
   acetaminophen-glutathione-conjugate [extracellular] => acetaminophen-glutathione-conjugate [cytosol]
   Evidence: PMID 533560 Closed in the default model.

426. efflux of acetaminophen-glutathione-conjugate from enterocytes into portal blood
   ATP [cytosol] + H2O [cytosol] + acetaminophen-glutathione-conjugate [cytosol] => ADP [cytosol] + H+ [cytosol] + Pi [cytosol] + acetaminophen-glutathione-conjugate [extracellular]
   Genes: ABCC3

427. uptake of acetaminophen-glutathione-conjugate by the hepatocytes
   ATP [cytosol] + H2O [cytosol] + acetaminophen-glutathione-conjugate [extracellular] => ADP [cytosol] + H+ [cytosol] + Pi [cytosol] + acetaminophen-glutathione-conjugate [cytosol]
   Genes: ABCC3

428. ACMPGLUTitr
   acetaminophen-glutathione-conjugate [cytosol] => acetaminophen-glutathione-conjugate [endoplasmic reticulum] Closed in the default model.

429. ACMPGLUTTRsc
   acetaminophen-glutathione-conjugate => glutamate + cysteine-conjugate-acetaminophen + glycine  (endoplasmic reticulum) Closed in the default model.

430. GLYitr
   glycine [endoplasmic reticulum] => glycine [cytosol] Closed in the default model.

431. CYSACMPitr
   cysteine-conjugate-acetaminophen [endoplasmic reticulum] => cysteine-conjugate-acetaminophen [cytosol] Closed in the default model.

432. acetylation of cysteine-conjugate-acetaminophen in hepatocytes
   acetyl-CoA + cysteine-conjugate-acetaminophen => CoA + H+ + acetaminophen-mercapturate-conjugate/N-acetyl-cysteine-acetaminophen  (cytosol)
   Evidence: PMID 11215692 Closed in the default model.

433. efflux of acetaminophen-mercapturate-conjugate from enterocytes into portal blood
   ATP [cytosol] + H2O [cytosol] + acetaminophen-mercapturate-conjugate/N-acetyl-cysteine-acetaminophen [cytosol] => ADP [cytosol] + H+ [cytosol] + Pi [cytosol] + acetaminophen-mercapturate-conjugate/N-acetyl-cysteine-acetaminophen [extracellular]
   Genes: ABCC3

434. uptake of acetaminophen-mercapturate-conjugate by the hepatocytes
   ATP [cytosol] + H2O [cytosol] + acetaminophen-mercapturate-conjugate/N-acetyl-cysteine-acetaminophen [extracellular] => ADP [cytosol] + H+ [cytosol] + Pi [cytosol] + acetaminophen-mercapturate-conjugate/N-acetyl-cysteine-acetaminophen [cytosol]
   Genes: ABCC3

435. efflux of cysteine-conjugate-acetaminophen into hepatic vein
   ATP [cytosol] + H2O [cytosol] + cysteine-conjugate-acetaminophen [cytosol] => ADP [cytosol] + H+ [cytosol] + Pi [cytosol] + cysteine-conjugate-acetaminophen [extracellular]
   Evidence: PMID 1026559, 11215692 Closed in the default model.

436. alternative pathway for formation of AM19 from AM1 in hepatocytes, EC 1.14.13.-, 1.14.14.1
   H+ + NADPH + O2 + AM1 (cyclosporine) => H2O + NADP+ + AM19 (cyclosporine)  (endoplasmic reticulum)
   Genes: CYP3A5 or CYP3A4
   Evidence: PMID 8595701 Closed in the default model.

437. AM19CSitr
   AM19 (cyclosporine) [endoplasmic reticulum] => AM19 (cyclosporine) [cytosol] Closed in the default model.

438. efflux of AM19-cyclosporine into bile
   ATP [cytosol] + H2O [cytosol] + AM19 (cyclosporine) [cytosol] => ADP [cytosol] + H+ [cytosol] + Pi [cytosol] + AM19 (cyclosporine) [extracellular]
   Evidence: PMID 8361996, 8595701, 3276417, 1788988 Closed in the default model.

439. efflux of AM19-cyclosporine into hepatic vein
   AM19 (cyclosporine) [cytosol] => AM19 (cyclosporine) [extracellular]
   Evidence: PMID 8361996, 8595701, 3276417, 1788988 Closed in the default model.

440. oxidation of AM9 to AM19 (cyclosporine) in hepatocytes
   H+ + NADPH + O2 + AM9 (cyclosporine) => H2O + NADP+ + AM19 (cyclosporine)  (endoplasmic reticulum)
   Evidence: PMID 8361996, 2568911, 10503812 Closed in the default model.

441. demethylation of AM1A to AM1A4N in hepatocytes
   H+ + SAH + AM1A (cyclosporine) => SAM + AM1A4N (cyclosporine)  (cytosol)
   Evidence: PMID 8361996, 2568911, 10503812 Closed in the default model.

442. efflux of AM1A4N-cyclosporine into bile
   ATP [cytosol] + H2O [cytosol] + AM1A4N (cyclosporine) [cytosol] => ADP [cytosol] + H+ [cytosol] + Pi [cytosol] + AM1A4N (cyclosporine) [extracellular]
   Evidence: PMID 1788988, 8361996, 8595701, 3276417 Closed in the default model.

443. oxidation of AM1c to AM1Ac in hepatocytes (alternative mechanism)
   O2 + AM1c (cyclosporine) => H+ + H2O + AM1Ac (cyclosporine)  (endoplasmic reticulum)
   Evidence: PMID 8595701, 8361996 Closed in the default model.

444. formation of AM1A-cyclosporine in hepatocytes
   NADPH + O2 + AM1AL (cyclosporine) => H2O + NADP+ + AM1A (cyclosporine)  (endoplasmic reticulum)
   Evidence: PMID 8361996, 2568911, 10503812 Closed in the default model.

445. AM1ACSitr
   AM1A (cyclosporine) [endoplasmic reticulum] => AM1A (cyclosporine) [cytosol] Closed in the default model.

446. efflux of AM1A-cyclosporine into bile
   ATP [cytosol] + H2O [cytosol] + AM1A (cyclosporine) [cytosol] => ADP [cytosol] + H+ [cytosol] + Pi [cytosol] + AM1A (cyclosporine) [extracellular]
   Evidence: PMID 8361996, 8595701, 3276417, 1788988 Closed in the default model.

447. efflux of AM1A (cyclosporine) into portal blood
   AM1A (cyclosporine) [cytosol] => AM1A (cyclosporine) [extracellular]
   Evidence: PMID 8849485, 1389941, 8361996, 8595701 Closed in the default model.

448. formation of AM1AL-cyclosporine in hepatocytes
   NADP+ + AM1 (cyclosporine) => H+ + NADPH + AM1AL (cyclosporine)  (cytosol)
   Evidence: PMID 8361996, 2568911, 10503812 Closed in the default model.

449. efflux of AM1AL-cyclosporine into bile
   ATP [cytosol] + H2O [cytosol] + AM1AL (cyclosporine) [cytosol] => ADP [cytosol] + H+ [cytosol] + Pi [cytosol] + AM1AL (cyclosporine) [extracellular]
   Evidence: PMID 1788988, 8361996, 8595701, 3276417 Closed in the default model.

450. efflux of AM1AL (cyclosporine) into portal blood
   AM1AL (cyclosporine) [cytosol] => AM1AL (cyclosporine) [extracellular]
   Evidence: PMID 8849485, 1389941, 8361996, 8595701 Closed in the default model.

451. AM1ALCSitr
   AM1AL (cyclosporine) [cytosol] => AM1AL (cyclosporine) [endoplasmic reticulum] Closed in the default model.

452. demethylation of AM1c9 to AM1c4N9 in hepatocytes (alternative mechanism)
   H+ + SAH + AM1c9 (cyclosporine) => SAM + AM1c4N9 (cyclosporine)  (cytosol)
   Evidence: PMID 8595701, 8361996 Closed in the default model.

453. efflux of AM1c4N9-cyclosporine into bile
   ATP [cytosol] + H2O [cytosol] + AM1c4N9 (cyclosporine) [cytosol] => ADP [cytosol] + H+ [cytosol] + Pi [cytosol] + AM1c4N9 (cyclosporine) [extracellular]
   Evidence: PMID 1788988, 8361996, 8595701, 3276417 Closed in the default model.

454. oxidation of AM1c to AM1c9 in hepatocytes (alternative mechanism)
   H+ + NADPH + O2 + AM1c (cyclosporine) => H2O + NADP+ + AM1c9 (cyclosporine)  (endoplasmic reticulum)
   Evidence: PMID 8595701, 8361996 Closed in the default model.

455. AM1C9CSitr
   AM1c9 (cyclosporine) [endoplasmic reticulum] => AM1c9 (cyclosporine) [cytosol] Closed in the default model.

456. efflux of AM1c9-cyclosporine into bile
   ATP [cytosol] + H2O [cytosol] + AM1c9 (cyclosporine) [cytosol] => ADP [cytosol] + H+ [cytosol] + Pi [cytosol] + AM1c9 (cyclosporine) [extracellular]
   Evidence: PMID 8361996, 8595701, 3276417, 1788988 Closed in the default model.

457. efflux of AM1c9-cyclosporine into hepatic vein
   AM1c9 (cyclosporine) [cytosol] => AM1c9 (cyclosporine) [extracellular]
   Evidence: PMID 8361996, 8595701, 3276417, 1788988 Closed in the default model.

458. oxidation of cyclosporine to AM1c in hepatocytes
   H+ + NADPH + O2 + cyclosporine => H2O + NADP+ + AM1c (cyclosporine)  (endoplasmic reticulum)
   Evidence: PMID 8361996, 2568911, 10503812 Closed in the default model.

459. glucuronidation of AM1c in hepatocytes
   UDP-glucuronate + AM1c (cyclosporine) => H+ + UDP + AM1c-glucuronide (cyclosporine)  (endoplasmic reticulum)
   Evidence: PMID 8361996 Closed in the default model.

460. AM1CCSitr
   AM1c (cyclosporine) [endoplasmic reticulum] => AM1c (cyclosporine) [cytosol] Closed in the default model.

461. efflux of AM1c-cyclosporine into bile
   ATP [cytosol] + H2O [cytosol] + AM1c (cyclosporine) [cytosol] => ADP [cytosol] + H+ [cytosol] + Pi [cytosol] + AM1c (cyclosporine) [extracellular]
   Evidence: PMID 8361996, 8595701, 3276417, 1788988 Closed in the default model.

462. efflux of AM1c-cyclosporine into hepatic vein
   AM1c (cyclosporine) [cytosol] => AM1c (cyclosporine) [extracellular]
   Evidence: PMID 8361996, 8595701, 3276417, 1788988 Closed in the default model.

463. oxidation of cyclosporine to AM1 in hepatocytes, EC 1.14.13.-, 1.14.14.1
   H+ + NADPH + O2 + cyclosporine => H2O + NADP+ + AM1 (cyclosporine)  (endoplasmic reticulum)
   Genes: CYP3A5 or CYP3A4
   Evidence: PMID 8361996, 2568911, 10503812 Closed in the default model.

464. AM1CSAitr
   AM1 (cyclosporine) [endoplasmic reticulum] => AM1 (cyclosporine) [cytosol] Closed in the default model.

465. efflux of AM1 (cyclosporine) into portal blood
   AM1 (cyclosporine) [cytosol] => AM1 (cyclosporine) [extracellular]
   Evidence: PMID 8849485, 1389941, 8361996, 8595701 Closed in the default model.

466. efflux of AM1-cyclosporine into bile
   ATP [cytosol] + H2O [cytosol] + AM1 (cyclosporine) [cytosol] => ADP [cytosol] + H+ [cytosol] + Pi [cytosol] + AM1 (cyclosporine) [extracellular]
   Evidence: PMID 8361996, 8595701, 3276417, 1788988 Closed in the default model.

467. demethylation of AM9 to AM4N9 in hepatocytes
   H+ + SAH + AM9 (cyclosporine) => SAM + AM4N9 (cyclosporine)  (cytosol)
   Evidence: PMID 8361996, 2568911, 10503812 Closed in the default model.

468. efflux of AM4N9-cyclosporine into hepatic vein
   AM4N9 (cyclosporine) [cytosol] => AM4N9 (cyclosporine) [extracellular]
   Evidence: PMID 8361996, 8595701, 3276417, 1788988 Closed in the default model.

469. efflux of AM4N9-cyclosporine into bile
   ATP [cytosol] + H2O [cytosol] + AM4N9 (cyclosporine) [cytosol] => ADP [cytosol] + H+ [cytosol] + Pi [cytosol] + AM4N9 (cyclosporine) [extracellular]
   Evidence: PMID 8361996, 8595701, 3276417, 1788988 Closed in the default model.

470. oxidation of AM4N to AM4N9 in hepatocytes
   H+ + NADPH + O2 + AM4N (cyclosporine) => H2O + NADP+ + AM4N9 (cyclosporine)  (endoplasmic reticulum)
   Evidence: PMID 8361996, 2568911, 10503812 Closed in the default model.

471. AM4N9CSitr
   AM4N9 (cyclosporine) [endoplasmic reticulum] => AM4N9 (cyclosporine) [cytosol] Closed in the default model.

472. demethylation of cyclosporine to AM4N in hepatocytes
   H+ + SAH + cyclosporine => SAM + AM4N (cyclosporine)  (cytosol)
   Evidence: PMID 8361996, 2568911, 10503812 Closed in the default model.

473. efflux of AM4N-cyclosporine into bile
   ATP [cytosol] + H2O [cytosol] + AM4N (cyclosporine) [cytosol] => ADP [cytosol] + H+ [cytosol] + Pi [cytosol] + AM4N (cyclosporine) [extracellular]
   Evidence: PMID 8361996, 8595701, 3276417, 1788988 Closed in the default model.

474. efflux of AM4N (cyclosporine) into portal blood
   AM4N (cyclosporine) [cytosol] => AM4N (cyclosporine) [extracellular]
   Evidence: PMID 8849485, 1389941, 8361996, 8595701 Closed in the default model.

475. AM4NCSitr
   AM4N (cyclosporine) [cytosol] => AM4N (cyclosporine) [endoplasmic reticulum] Closed in the default model.

476. oxidation of cyclosporine to AM9 in hepatocytes, EC 1.14.13.-, 1.14.14.1
   H+ + NADPH + O2 + cyclosporine => H2O + NADP+ + AM9 (cyclosporine)  (endoplasmic reticulum)
   Genes: CYP3A5 or CYP3A4
   Evidence: PMID 8361996, 2568911, 10503812 Closed in the default model.

477. AM9CSAitr
   AM9 (cyclosporine) [endoplasmic reticulum] => AM9 (cyclosporine) [cytosol] Closed in the default model.

478. efflux of AM9-cyclosporine into bile
   ATP [cytosol] + H2O [cytosol] + AM9 (cyclosporine) [cytosol] => ADP [cytosol] + H+ [cytosol] + Pi [cytosol] + AM9 (cyclosporine) [extracellular]
   Evidence: PMID 8361996, 8595701, 3276417, 1788988 Closed in the default model.

479. efflux of AM9 (cyclosporine) into portal blood
   AM9 (cyclosporine) [cytosol] => AM9 (cyclosporine) [extracellular]
   Evidence: PMID 8849485, 1389941, 8361996, 8595701 Closed in the default model.

480. excretion of carboxy-gliclazide into bile
   ATP [cytosol] + H2O [cytosol] + carboxy-gliclazide [cytosol] => ADP [cytosol] + H+ [cytosol] + Pi [cytosol] + carboxy-gliclazide [extracellular]
   Evidence: PMID 1794262 Closed in the default model.

481. oxidation of methyl-hydroxy-gliclazide to carboxy-gliclazide in hepatocytes
   O2 + Methyl-hydroxy-gliclazide => H+ + H2O + carboxy-gliclazide  (endoplasmic reticulum)
   Evidence: PMID 18204476, 1794262, 17517049, 8825191, 3984386 Closed in the default model.

482. CRGLZitr
   carboxy-gliclazide [endoplasmic reticulum] => carboxy-gliclazide [cytosol] Closed in the default model.

483. excretion of carboxy-gliclazide into hepatic vein
   carboxy-gliclazide [cytosol] => carboxy-gliclazide [extracellular]
   Evidence: PMID 8825191 Closed in the default model.

484. hydroxylation of cerivastatin-M1 to M24 in hepatocytes, EC 1.14.14.1, 1.14.13.-
   H+ + NADPH + O2 + cerivastatin-M1 => H2O + NADP+ + cerivastatin-M24  (endoplasmic reticulum)
   Genes: CYP2C8 or CYP3A4
   Evidence: PMID 10976657, 12433802, 9172950, 10976657, 20739906, 9804052, 11129127 Closed in the default model.

485. CRVSM24itr
   cerivastatin-M24 [endoplasmic reticulum] => cerivastatin-M24 [cytosol] Closed in the default model.

486. efflux of cerivastatin-M24 into bile
   ATP [cytosol] + H2O [cytosol] + cerivastatin-M24 [cytosol] => ADP [cytosol] + H+ [cytosol] + Pi [cytosol] + cerivastatin-M24 [extracellular]
   Genes: ABCG2 Closed in the default model.

487. exit of cerivastatin-M24 into hepatic vein
   cerivastatin-M24 [cytosol] => cerivastatin-M24 [extracellular]
   Evidence: PMID 10976657 Closed in the default model.

488. exit of cerivastatin-M1 into hepatic vein
   cerivastatin-M1 [cytosol] => cerivastatin-M1 [extracellular]
   Evidence: PMID 10976657 Closed in the default model.

489. demethylation of cerivastatin-M23 to M24 in hepatocytes, EC 1.14.14.1, 1.14.13.-
   2 H+ + NADPH + O2 + SAH + cerivastatin-M23 => H2O2 + NADP+ + SAM + cerivastatin-M24  (endoplasmic reticulum)
   Genes: CYP2C8 or CYP3A4
   Evidence: PMID 10976657, 12433802, 9172950, 10976657, 20739906, 9804052, 11129127 Closed in the default model.

490. cerivastatin uptake by hepatocytes by active transport
   ATP [cytosol] + H2O [cytosol] + cerivastatin [extracellular] => ADP [cytosol] + H+ [cytosol] + Pi [cytosol] + cerivastatin [cytosol]
   Evidence: PMID 10976657 Closed in the default model.

491. efflux of cerivastatin by P-gp or BCRP from the enterocytes into lumen, EC 3.6.3.44
   ATP [cytosol] + H2O [cytosol] + cerivastatin [cytosol] => ADP [cytosol] + H+ [cytosol] + Pi [cytosol] + cerivastatin [extracellular]
   Genes: ABCB1 or ABCG2
   Evidence: PMID 20103563 Closed in the default model.

492. cerivastatin uptake by enterocytes
   cerivastatin [extracellular] => cerivastatin [cytosol]
   Evidence: PMID 10976657 Closed in the default model.

493. CRVSitr
   cerivastatin [cytosol] => cerivastatin [endoplasmic reticulum] Closed in the default model.

494. demethylation of cerivastatin to M1 in hepatocytes, EC 1.14.14.1, 1.14.13.-
   2 H+ + NADPH + O2 + SAH + cerivastatin => H2O2 + NADP+ + SAM + cerivastatin-M1  (endoplasmic reticulum)
   Genes: CYP2C8 or CYP3A4
   Evidence: PMID 12433802, 9172950, 10976657, 20739906, 9804052, 11129127 Closed in the default model.

495. glucuronidation of cerivastatin-M1, EC 2.4.1.17
   UDP-glucuronate + cerivastatin-M1 => H+ + UDP + cerivastatin-M1-glucuronide  (endoplasmic reticulum)
   Genes: UGT1A1 or UGT1A3
   Evidence: PMID 9172950, 11950779, 15801541

496. beta-glucuronidase of cerivastatin-M1-glucuronide to M1 form, EC 3.2.1.31
   H2O + cerivastatin-M1-glucuronide => glucuronate + cerivastatin-M1  (endoplasmic reticulum)
   Genes: GUSB
   Evidence: PMID 9172950, 11950779, 15801541

497. spontaneous conversion of glucuronide to cerivastatin-M22 in hepatocytes
   SAM + cerivastatin-M1-glucuronide => glucuronate + H+ + SAH + cerivastatin-M22  (endoplasmic reticulum)
   Evidence: PMID 9172950, 11950779, 15801541 Closed in the default model.

498. CRVSM22itr
   cerivastatin-M22 [endoplasmic reticulum] => cerivastatin-M22 [cytosol] Closed in the default model.

499. de-lactonization of cerivastatin-M22 to cerivastatin-M1 in hepatocytes
   H+ + H2O + SAH + cerivastatin-M22 => SAM + cerivastatin-M1  (cytosol)
   Evidence: PMID 9172950, 11950779, 15801541 Closed in the default model.

500. efflux of cerivastatin-M1 into bile
   ATP [cytosol] + H2O [cytosol] + cerivastatin-M1 [cytosol] => ADP [cytosol] + H+ [cytosol] + Pi [cytosol] + cerivastatin-M1 [extracellular]
   Genes: ABCG2 Closed in the default model.

501. hydroxylation of cerivastatin to M23 in hepatocytes, EC 1.14.14.1
   H+ + NADPH + O2 + cerivastatin => H2O + NADP+ + cerivastatin-M23  (endoplasmic reticulum)
   Genes: CYP2C8
   Evidence: PMID 12433802, 9172950, 10976657, 20739906, 9804052, 11129127 Closed in the default model.

502. glucuronidation of cerivastatin-M23, EC 2.4.1.17
   UDP-glucuronate + cerivastatin-M23 => H+ + UDP + cerivastatin-M23-glucuronide  (endoplasmic reticulum)
   Genes: UGT1A1 or UGT1A3
   Evidence: PMID 9172950, 11950779, 15801541

503. beta-glucuronidase of cerivastatin-M23-glucuronide to M23 form, EC 3.2.1.31
   H2O + cerivastatin-M23-glucuronide => glucuronate + cerivastatin-M23  (endoplasmic reticulum)
   Genes: GUSB
   Evidence: PMID 9172950, 11950779, 15801541

504. spontaneous conversion of glucuronide to cerivastatin-M31 in hepatocytes
   SAM + cerivastatin-M23-glucuronide => glucuronate + H+ + SAH + cerivastatin-M31  (endoplasmic reticulum)
   Evidence: PMID 9172950, 11950779, 15801541 Closed in the default model.

505. cerivastatin uptake by hepatocytes
   HCO3- [cytosol] + cerivastatin [extracellular] => HCO3- [extracellular] + cerivastatin [cytosol]
   Genes: SLCO1B1 Closed in the default model.

506. uptake of cyclosporine by the enterocytes
   cyclosporine [extracellular] <=> cyclosporine [cytosol]
   Evidence: PMID 1540489

507. efflux of cyclosporine by P-gp from the enterocytes into lumen, EC 3.6.3.44
   ATP [cytosol] + H2O [cytosol] + cyclosporine [cytosol] => ADP [cytosol] + H+ [cytosol] + Pi [cytosol] + cyclosporine [extracellular]
   Genes: ABCB1
   Evidence: PMID 20103563

508. CSAitr
   cyclosporine [cytosol] => cyclosporine [endoplasmic reticulum] Closed in the default model.

509. excretion of dehydro-gliclazide into bile
   ATP [cytosol] + H2O [cytosol] + dehydro-gliclazide [cytosol] => ADP [cytosol] + H+ [cytosol] + Pi [cytosol] + dehydro-gliclazide [extracellular]
   Evidence: PMID 1794262 Closed in the default model.

510. dehydrogenation of gliclazide to dehydro-gliclazide in hepatocytes
   NADP+ + Gliclazide => H+ + NADPH + dehydro-gliclazide  (cytosol)
   Evidence: PMID 8825191 Closed in the default model.

511. excretion of dehydro-gliclazide into hepatic vein
   dehydro-gliclazide [cytosol] => dehydro-gliclazide [extracellular]
   Evidence: PMID 8825191 Closed in the default model.

512. formation of epoxy derivative of tacrolimus in hepatocytes
   3 H+ + O2 + 3 SAH + Tacrolimus => 3 SAM + 31-O-Desmethyl,19-Hydroxy,37, 39-Epoxy-tacrolimus  (endoplasmic reticulum)
   Evidence: PMID 12190331, 7536652, 17965516, 16501005 Closed in the default model.

513. excretion of gliclazide into bile
   ATP [cytosol] + H2O [cytosol] + Gliclazide [cytosol] => ADP [cytosol] + H+ [cytosol] + Pi [cytosol] + Gliclazide [extracellular]
   Evidence: PMID 1794262 Closed in the default model.

514. uptake of gliclazide into enterocytes
   Gliclazide [extracellular] => Gliclazide [cytosol]
   Evidence: PMID 18844675, 1794262 Closed in the default model.

515. GLZitr
   Gliclazide [cytosol] => Gliclazide [endoplasmic reticulum] Closed in the default model.

516. oxidation of gliclazide to methyl-hydroxy-gliclazide in hepatocytes, EC 1.14.13.-, 1.14.14.1
   H+ + NADPH + O2 + Gliclazide => H2O + NADP+ + Methyl-hydroxy-gliclazide  (endoplasmic reticulum)
   Genes: CYP2C18 or CYP2C9 or CYP2C19
   Evidence: PMID 18204476, 1794262, 17517049, 8825191, 3984386 Closed in the default model.

517. MHGLZitr
   Methyl-hydroxy-gliclazide [endoplasmic reticulum] => Methyl-hydroxy-gliclazide [cytosol] Closed in the default model.

518. excretion of Methyl-hydroxy-gliclazide into bile
   ATP [cytosol] + H2O [cytosol] + Methyl-hydroxy-gliclazide [cytosol] => ADP [cytosol] + H+ [cytosol] + Pi [cytosol] + Methyl-hydroxy-gliclazide [extracellular]
   Evidence: PMID 1794262 Closed in the default model.

519. excretion of Methyl-hydroxy-gliclazide into hepatic vein
   Methyl-hydroxy-gliclazide [cytosol] => Methyl-hydroxy-gliclazide [extracellular]
   Evidence: PMID 8825191 Closed in the default model.

520. oxidation of losartan to active metabolite EXP3174 (M6) in hepatocytes, EC 1.14.13.-
   O2 + Losartan => H+ + H2O + Losartan-E3174/ losartan-M6  (endoplasmic reticulum)
   Genes: CYP2C9 or CYP3A4
   Evidence: PMID 16029066, 7736913, 1352222, 8529329, 7736926, 11408373 Closed in the default model.

521. glucuronidation of losartan-M6 to losartan-M4 in hepatocytes
   UDP-glucuronate + Losartan-E3174/ losartan-M6 => UDP + Losartan-M4 (glucuronide derivative)  (endoplasmic reticulum)
   Evidence: PMID 16029066, 1352222, 18378273 Closed in the default model.

522. LST4EXPitr
   Losartan-E3174/ losartan-M6 [endoplasmic reticulum] => Losartan-E3174/ losartan-M6 [cytosol] Closed in the default model.

523. uptake of Losartan-E3174 into hepatocytes
   chloride [cytosol] + Losartan-E3174/ losartan-M6 [extracellular] => chloride [extracellular] + Losartan-E3174/ losartan-M6 [cytosol]
   Evidence: PMID 12024214 Closed in the default model.

524. uptake of losartan via antiport into enterocytes
   chloride [cytosol] + Losartan [extracellular] <=> chloride [extracellular] + Losartan [cytosol]
   Evidence: PMID 12024214

525. efflux of Torasemide-M1 into hepatic vein
   chloride [extracellular] + Torasemide-M1 [cytosol] => chloride [cytosol] + Torasemide-M1 [extracellular]
   Evidence: PMID 9474471 Closed in the default model.

526. uptake of Losartan-N2-glucuronide / Losartan-M7 into hepatocytes
   chloride [cytosol] + Losartan-N2-glucuronide / Losartan-M7 [extracellular] => chloride [extracellular] + Losartan-N2-glucuronide / Losartan-M7 [cytosol]
   Evidence: PMID 12024214 Closed in the default model.

527. efflux of Torasemide-M3 into hepatic vein
   chloride [extracellular] + Torasemide-M3 [cytosol] => chloride [cytosol] + Torasemide-M3 [extracellular]
   Evidence: PMID 9474471 Closed in the default model.

528. efflux of Torasemide-M5 into hepatic vein
   chloride [extracellular] + Torasemide-M5 [cytosol] => chloride [cytosol] + Torasemide-M5 [extracellular]
   Evidence: PMID 9474471 Closed in the default model.

529. efflux of Torasemide into hepatic vein
   chloride [extracellular] + Torasemide [cytosol] => chloride [cytosol] + Torasemide [extracellular]
   Evidence: PMID 9474471 Closed in the default model.

530. uptake of torasemide into enterocytes via antiport
   HCO3- [cytosol] + Torasemide [extracellular] => HCO3- [extracellular] + Torasemide [cytosol] Closed in the default model.

531. TMDitr
   Torasemide [cytosol] => Torasemide [endoplasmic reticulum] Closed in the default model.

532. tolyl methylhydroxylation of torasemide in hepatocytes, EC 1.14.13.-
   H+ + NADPH + O2 + Torasemide => H2O + NADP+ + Torasemide-M1  (endoplasmic reticulum)
   Genes: CYP2C9
   Evidence: PMID 7891318, 9474471, 15592327, 16969365, 19442083 Closed in the default model.

533. oxidation of torasemide-M1 to M5 in hepatocytes, EC 1.14.13.-
   O2 + Torasemide-M1 => H+ + H2O + Torasemide-M5  (endoplasmic reticulum)
   Genes: CYP2C9
   Evidence: PMID 7891318, 9474471, 15592327, 16969365, 19442083 Closed in the default model.

534. TMDM1itr
   Torasemide-M1 [endoplasmic reticulum] => Torasemide-M1 [cytosol] Closed in the default model.

535. hydroxylation of torasemide to torasemide-M3 in hepatocytes
   H+ + NADPH + O2 + Torasemide => H2O + NADP+ + Torasemide-M3  (endoplasmic reticulum)
   Evidence: PMID 7891318, 9474471, 15592327, 16969365, 19442083 Closed in the default model.

536. uptake of torasemide into hepatocytes via OAT1
   AKG [cytosol] + Na+ [extracellular] + Torasemide [extracellular] => AKG [extracellular] + Na+ [cytosol] + Torasemide [cytosol]
   Genes: SLC22A6
   Evidence: PMID 15039295, 16934049, 15592327, 10919840 Closed in the default model.

537. uptake of torasemide into enterocytes via diffusion
   Torasemide [extracellular] => Torasemide [cytosol] Closed in the default model.

538. efflux of losartan by P-gp from the enterocytes into lumen, EC 3.6.3.44
   ATP [cytosol] + H2O [cytosol] + Losartan [cytosol] => ADP [cytosol] + H+ [cytosol] + Pi [cytosol] + Losartan [extracellular]
   Genes: ABCB1
   Evidence: PMID 20103563

539. uptake of losartan via diffusion into enterocytes
   Losartan [extracellular] => Losartan [cytosol]
   Evidence: PMID 10725273, 18824524 Closed in the default model.

540. LSTNitr
   Losartan [cytosol] => Losartan [endoplasmic reticulum] Closed in the default model.

541. formation of losartan-N1-glucuronide in hepatocytes, EC 2.4.1.17
   UDP-glucuronate + Losartan => UDP + Losartan-N1-glucuronide  (endoplasmic reticulum)
   Genes: UGT1A10
   Evidence: PMID 18378273 Closed in the default model.

542. oxidation of losartan to Losartan-M1 in hepatocytes, EC 1.14.13.-
   H+ + NADPH + O2 + Losartan => H2O + NADP+ + Losartan-M1  (endoplasmic reticulum)
   Genes: CYP2C9 or CYP3A4
   Evidence: PMID 16029066, 1352222, 18378273 Closed in the default model.

543. oxidation of losartan to Losartan-M2 in hepatocytes, EC 1.14.13.-
   H+ + NADPH + O2 + Losartan => H2O + NADP+ + Losartan-M2  (endoplasmic reticulum)
   Genes: CYP2C9 or CYP3A4
   Evidence: PMID 16029066, 1352222, 18378273 Closed in the default model.

544. oxidation of losartan to Losartan-M5 in hepatocytes, EC 1.14.13.-
   H+ + NADPH + O2 + Losartan => H2O + NADP+ + Losartan-M5  (endoplasmic reticulum)
   Genes: CYP2C9 or CYP3A4
   Evidence: PMID 16029066, 1352222, 18378273 Closed in the default model.

545. glucuronidation of losartan to losartan-M7/Losartan-N2-glucuronide in hepatocytes, EC 2.4.1.17
   UDP-glucuronate + Losartan => UDP + Losartan-N2-glucuronide / Losartan-M7  (endoplasmic reticulum)
   Genes: UGT2B7 or UGT2B17 or UGT1A9 or UGT1A1 or UGT1A8 or UGT1A10 or UGT1A3 or UGT1A7 or UGT1A4
   Evidence: PMID 16029066, 1352222, 18378273 Closed in the default model.

546. LSTNM7itr
   Losartan-N2-glucuronide / Losartan-M7 [endoplasmic reticulum] => Losartan-N2-glucuronide / Losartan-M7 [cytosol] Closed in the default model.

547. reconversion of open acid form to lactone form of lovastatin
   ATP + lovastatin-hydroxyacid form => AMP + PPi + lovastatin lactone form  (cytosol)
   Evidence: PMID 11560866, 7905377, 11950779 Closed in the default model.

548. conversion of pro-durg lovastatin to active hydroxyacid form in hepatocytes, EC 3.1.1.2
   H2O + lovastatin lactone form => H+ + lovastatin-hydroxyacid form  (cytosol)
   Genes: PON3
   Evidence: PMID 9929499, 15772423, 1929403

549. efflux of lovastatin acid by P-gp from the enterocytes into lumen, EC 3.6.3.44
   ATP [cytosol] + H2O [cytosol] + lovastatin-hydroxyacid form [cytosol] => ADP [cytosol] + H+ [cytosol] + Pi [cytosol] + lovastatin-hydroxyacid form [extracellular]
   Genes: ABCB1
   Evidence: PMID 20103563

550. LVSTACIDitr
   lovastatin-hydroxyacid form [cytosol] => lovastatin-hydroxyacid form [endoplasmic reticulum] Closed in the default model.

551. hydroxylation of lovastatin-hydroxyacid form to 6-beta-hydroxy-lovastatin-acid form, EC 1.14.13.-, 1.14.14.1
   H+ + NADPH + O2 + lovastatin-hydroxyacid form => H2O + NADP+ + 6'-beta-hydroxy-lovastatin-acid form  (endoplasmic reticulum)
   Genes: CYP3A5 or CYP2C8 or CYP3A4
   Evidence: PMID 15998357 Closed in the default model.

552. 6HLVSTACIDitr
   6'-beta-hydroxy-lovastatin-acid form [endoplasmic reticulum] => 6'-beta-hydroxy-lovastatin-acid form [cytosol] Closed in the default model.

553. hydroxylation of lovastatin-hydroxyacid form to 6-beta-hydroxy-lovastatin-acid form, EC 1.14.13.-, 1.14.14.1
   H+ + NADPH + O2 + lovastatin-hydroxyacid form => 2 H2O + NADP+ + 6'-exomethylene-lovastatin-acid form  (endoplasmic reticulum)
   Genes: CYP3A5 or CYP2C8 or CYP3A4
   Evidence: PMID 15998357 Closed in the default model.

554. 6MELVACIDitr
   6'-exomethylene-lovastatin-acid form [endoplasmic reticulum] => 6'-exomethylene-lovastatin-acid form [cytosol] Closed in the default model.

555. efflux of lovastatin lactone by P-gp from the enterocytes into lumen, EC 3.6.3.44
   ATP [cytosol] + H2O [cytosol] + lovastatin lactone form [cytosol] => ADP [cytosol] + H+ [cytosol] + Pi [cytosol] + lovastatin lactone form [extracellular]
   Genes: ABCB1
   Evidence: PMID 20103563

556. uptake of lovastatin by enterocytes
   lovastatin lactone form [extracellular] <=> lovastatin lactone form [cytosol]
   Evidence: PMID 16714062

557. LVSTitr
   lovastatin lactone form [cytosol] => lovastatin lactone form [endoplasmic reticulum] Closed in the default model.

558. oxidation of lovastatin to 3-hydroxy-lovastatin in hepatocytes, EC 1.14.13.-, 1.14.14.1
   H+ + NADPH + O2 + lovastatin lactone form => H2O + NADP+ + 3''-hydroxy-lovastatin lactone form  (endoplasmic reticulum)
   Genes: CYP3A5 or CYP2C8 or CYP3A4
   Evidence: PMID 1929403, 15998357, 11029845 Closed in the default model.

559. 3HLVSTitr
   3''-hydroxy-lovastatin lactone form [endoplasmic reticulum] => 3''-hydroxy-lovastatin lactone form [cytosol] Closed in the default model.

560. oxidation of lovastatin to 6-beta-hydroxy-lovastatin in hepatocytes, EC 1.14.13.-, 1.14.14.1
   H+ + NADPH + O2 + lovastatin lactone form => H2O + NADP+ + 6'-beta-hydroxy-lovastatin lactone form  (endoplasmic reticulum)
   Genes: CYP3A5 or CYP2C8 or CYP3A4
   Evidence: PMID 1929403, 15998357, 11029845 Closed in the default model.

561. 6HLVSTitr
   6'-beta-hydroxy-lovastatin lactone form [endoplasmic reticulum] => 6'-beta-hydroxy-lovastatin lactone form [cytosol] Closed in the default model.

562. oxidation of lovastatin to 6-exomethylene-lovastatin in hepatocytes, EC 1.14.13.-, 1.14.14.1
   H+ + NADPH + O2 + lovastatin lactone form => 2 H2O + NADP+ + 6'-exomethylene-lovastatin lactone form  (endoplasmic reticulum)
   Genes: CYP3A5 or CYP2C8 or CYP3A4
   Evidence: PMID 1929403, 15998357, 11029845 Closed in the default model.

563. 6MELVSTitr
   6'-exomethylene-lovastatin lactone form [endoplasmic reticulum] => 6'-exomethylene-lovastatin lactone form [cytosol] Closed in the default model.

564. efflux of midazolam-glucuronide into hepatic vein
   Midazolam-glucuronide [cytosol] => Midazolam-glucuronide [extracellular]
   Evidence: PMID 18256203, 7199324 Closed in the default model.

565. uptake of midazolam by enterocytes
   Midazolam [extracellular] <=> Midazolam [cytosol]
   Evidence: PMID 17498391

566. efflux of midazolam by P-gp from the enterocytes into lumen, EC 3.6.3.44
   ATP [cytosol] + H2O [cytosol] + Midazolam [cytosol] => ADP [cytosol] + H+ [cytosol] + Pi [cytosol] + Midazolam [extracellular]
   Genes: ABCB1
   Evidence: PMID 12751631

567. MDZitr
   Midazolam [cytosol] => Midazolam [endoplasmic reticulum] Closed in the default model.

568. MDZGLChr
   UDP-glucuronate + Midazolam => UDP + Midazolam-glucuronide  (endoplasmic reticulum) Closed in the default model.

569. MDZGLCitr
   Midazolam-glucuronide [endoplasmic reticulum] => Midazolam-glucuronide [cytosol] Closed in the default model.

570. uptake of tacrolimus by enterocytes
   Tacrolimus [extracellular] <=> Tacrolimus [cytosol]
   Evidence: PMID 12676880

571. efflux of tacrolimus into intestinal lumen by P-gp
   ATP [cytosol] + H2O [cytosol] + Tacrolimus [cytosol] => ADP [cytosol] + H+ [cytosol] + Pi [cytosol] + Tacrolimus [extracellular]
   Genes: ABCB1

572. TACRitr
   Tacrolimus [cytosol] => Tacrolimus [endoplasmic reticulum] Closed in the default model.

Subsystem: Drug metabolism